Fatty acid oxidation in Oceanobacillus picturae strain S1
Subsystem of AGORA 1.03 Oceanobacillus picturae strain S1, a genome-scale metabolic model of Oceanobacillus picturae strain S1. It holds 8 reactions and 8 genes.

1. acetyl-CoA C-acyltransferase (butanoyl-CoA) (r), EC 2.3.1.16, 2.3.1.9
   Acetyl-CoA + Butanoyl-CoA ⇌ 3-Oxohexanoyl-CoA + CoA  (cytosol)
   Genes: g.242144.CDS.3434 or (g.242144.CDS.2159 or g.242144.CDS.1777 or g.242144.CDS.3327) or (g.242144.CDS.1777 or g.242144.CDS.3327 or g.242144.CDS.2159)

2. acetyl-CoA C-acyltransferase (hexanoyl-CoA) (r), EC 2.3.1.9
   Acetyl-CoA + Hexanoyl-CoA (n-C6:0CoA) ⇌ 3-Oxooctanoyl-CoA + CoA  (cytosol)
   Genes: g.242144.CDS.3434 or (g.242144.CDS.2159 or g.242144.CDS.1777 or g.242144.CDS.3327)

3. acetyl-CoA C-acyltransferase (octanoyl-CoA) (r), EC 2.3.1.16, 2.3.1.9
   Acetyl-CoA + Octanoyl-CoA (n-C8:0CoA) ⇌ 3-Oxodecanoyl-CoA + CoA  (cytosol)
   Genes: g.242144.CDS.3434 or (g.242144.CDS.2159 or g.242144.CDS.1777 or g.242144.CDS.3327)

4. acetyl-CoA C-acyltransferase (decanoyl-CoA) (r), EC 2.3.1.9
   Acetyl-CoA + Decanoyl-CoA (n-C10:0CoA) ⇌ 3-Oxododecanoyl-CoA + CoA  (cytosol)
   Genes: g.242144.CDS.3434 or (g.242144.CDS.3327 or g.242144.CDS.1777 or g.242144.CDS.2159)

5. acetyl-CoA C-acyltransferase (dodecanoyl-CoA) (r), EC 2.3.1.16, 2.3.1.9
   Acetyl-CoA + Dodecanoyl-CoA (n-C12:0CoA) ⇌ 3-Oxotetradecanoyl-CoA + CoA  (cytosol)
   Genes: g.242144.CDS.3434 or (g.242144.CDS.2159 or g.242144.CDS.3327 or g.242144.CDS.1777)

6. acetyl-CoA C-acyltransferase (tetradecanoyl-CoA) (r), EC 2.3.1.155, 2.3.1.16, 2.3.1.9
   Acetyl-CoA + Tetradecanoyl-CoA (n-C14:0CoA) ⇌ 3-oxopalmitoyl-CoA(4-) + CoA  (cytosol)
   Genes: g.242144.CDS.3434 or (g.242144.CDS.1777 or g.242144.CDS.3327 or g.242144.CDS.2159)

7. Acetyl Coenzyme A Acp Transacylase, EC 2.3.1.-, 2.3.1.179, 2.3.1.180
   acyl carrier protein + Acetyl-CoA ⇌ Acetyl-ACP + CoA  (cytosol)
   Genes: (g.242144.CDS.1917 or g.242144.CDS.1714) and g.242144.CDS.1330

8. Malonyl Coenzyme A-Acp Transacylase, EC 2.3.1.-, 2.3.1.0, 2.3.1.39
   acyl carrier protein + Malonyl-CoA ⇌ CoA + Malonyl-[acyl-carrier protein]  (cytosol)
   Genes: g.242144.CDS.765